phaeogem Ectocarpus sp2 MALE: heme b biosynthesis I (aerobic)
Organism: Ectocarpus
4 reactions and 8 genes.

1. ferrochelatase (PROTOHEMEFERROCHELAT-RXN)
   protoheme + 2 H+ <=> protoporphyrin IX + Fe2+  (cytosol)
   Genes: Ecto_sp2_M_contig3267_8638_1

2. Uroporphyrinogen-III carboxy-lyase (UROGENDECARBOX-RXN)
   uroporphyrinogen-III + 4 H+ => coproporphyrinogen III + 4 CO2  (cytosol)
   Genes: (Ecto_sp2_M_contig10603_478_1) or (Ecto_sp2_M_contig4051_10006_1) or (Ecto_sp2_M_contig56_12244_1)

3. Coproporphyrinogen:oxygen oxidoreductase(decarboxylating) (RXN0-1461)
   coproporphyrinogen III + dioxygen + 2 H+ => protoporphyrinogen IX + 2 CO2 + 2 H2O  (cytosol)
   Genes: Ecto_sp2_M_contig1482_3277_1

4. Protoporphyrinogen-IX:oxygen oxidoreductase (PROTOPORGENOXI-RXN)
   protoporphyrinogen IX + 3 dioxygen => protoporphyrin IX + 3 hydrogen peroxide  (cytosol)
   Genes: (predicted_H_elongata_contig48281_11973_1_vs_Ecto-sp2_M_contig2520) or (predicted_C_okamuranus_10775_vs_Ecto-sp2_M_contig2520) or (predicted_Ecto_sp9_F_contig7516_15604_1_vs_Ecto-sp2_M_contig2520)

Genes: Ecto_sp2_M_contig3267_8638_1, predicted_H_elongata_contig48281_11973_1_vs_Ecto-sp2_M_contig2520, predicted_C_okamuranus_10775_vs_Ecto-sp2_M_contig2520, predicted_Ecto_sp9_F_contig7516_15604_1_vs_Ecto-sp2_M_contig2520, Ecto_sp2_M_contig1482_3277_1, Ecto_sp2_M_contig10603_478_1, Ecto_sp2_M_contig4051_10006_1, Ecto_sp2_M_contig56_12244_1